Inorganic Ion Transport and Metabolism in Plasmodium falciparum 3D7
Subsystem of pfal_GII (Chenmengpin/computational-biology), a genome-scale metabolic model of Plasmodium falciparum 3D7. It holds 4 reactions and 4 genes.

1. inorganic diphosphatase, EC 3.6.1.25
   H2O + Diphosphate -> H+ + 2 Phosphate  (cytosol)
   Genes: PPase [PF3D7_0316300] or VP2 [PF3D7_1235200] or VP1 [PF3D7_1456800]

2. inorganic triphosphatase
   H2O + Inorganictriphosphate -> H+ + Phosphate + Diphosphate  (cytosol)
   Genes: PF3D7_1402000

3. inorganic diphosphatase
   H2O + Diphosphate -> H+ + 2 Phosphate  (apicoplast)
   Genes: PPase [PF3D7_0316300] or VP2 [PF3D7_1235200] or VP1 [PF3D7_1456800]

4. inorganic diphosphatase, EC 3.6.1.1
   H2O + Diphosphate -> H+ + 2 Phosphate  (mitochondria)
   Genes: PPase [PF3D7_0316300] or VP2 [PF3D7_1235200] or VP1 [PF3D7_1456800]

Genes: PPase, VP2, VP1, PF3D7_1402000